Reactions with no subsystem in Brachyspira murdochii DSM 12563 (part 2 of 2)
Subsystem of KBase model GCF_000092845.1, a genome-scale metabolic model of Brachyspira murdochii DSM 12563. It holds 182 reactions and 169 genes.

87. 4-methyl-hexanoyl-ACP:malonyl-[acyl-carrier-protein] C-acyltransferase (decarboxylating), EC 2.3.1.0
   Malonyl-acyl-carrierprotein- + 4-methyl-hexanoyl-ACP -> CO2 + ACP + 6-methyl-3-oxo-octanoyl-ACP  (cytosol)
   Genes: BMUR_RS13340 and BMUR_RS06015 and BMUR_RS08180 and BMUR_RS08700

88. 6-methyl-3-oxo-octanoyl-ACP:NADP+ oxidoreductase, EC 1.1.1.0
   NADPH + H+ + 6-methyl-3-oxo-octanoyl-ACP <-> NADP + 6-methyl-3-hydroxy-octanoyl-ACP  (cytosol)
   Genes: BMUR_RS03795 and BMUR_RS02605 and BMUR_RS13350

89. 6-methyl-3-hydroxy-octanoyl-ACP hydro-lyase, EC 4.2.1.0
   6-methyl-3-hydroxy-octanoyl-ACP -> H2O + 6-methyl-trans-oct-2-enoyl-ACP  (cytosol)

90. 6-methyl-trans-oct-2-enoyl-ACP:NAD+ oxidoreductase (A-specific), EC 1.3.1.0
   NADH + H+ + 6-methyl-trans-oct-2-enoyl-ACP -> NAD + 6-methyl-octanoyl-ACP  (cytosol)

91. 6-methyl-octanoyl-ACP:malonyl-[acyl-carrier-protein] C-acyltransferase (decarboxylating), EC 2.3.1.0
   Malonyl-acyl-carrierprotein- + 6-methyl-octanoyl-ACP -> CO2 + ACP + 8-methyl-3-oxo-decanoyl-ACP  (cytosol)
   Genes: BMUR_RS13340 and BMUR_RS06015 and BMUR_RS08180 and BMUR_RS08700

92. 8-methyl-3-oxo-decanoyl-ACP:NADP+ oxidoreductase, EC 1.1.1.0
   NADPH + H+ + 8-methyl-3-oxo-decanoyl-ACP <-> NADP + 8-methyl-3-hydroxy-decanoyl-ACP  (cytosol)
   Genes: BMUR_RS03795 and BMUR_RS02605 and BMUR_RS13350

93. 8-methyl-3-hydroxy-decanoyl-ACP hydro-lyase, EC 4.2.1.0
   8-methyl-3-hydroxy-decanoyl-ACP -> H2O + 8-methyl-trans-dec-2-enoyl-ACP  (cytosol)

94. 8-methyl-trans-dec-2-enoyl-ACP:NAD+ oxidoreductase (A-specific), EC 1.3.1.0
   NADH + H+ + 8-methyl-trans-dec-2-enoyl-ACP -> NAD + 8-methyl-decanoyl-ACP  (cytosol)

95. 8-methyl-decanoyl-ACP:malonyl-[acyl-carrier-protein] C-acyltransferase (decarboxylating), EC 2.3.1.0
   Malonyl-acyl-carrierprotein- + 8-methyl-decanoyl-ACP -> CO2 + ACP + 10-methyl-3-oxo-dodecanoyl-ACP  (cytosol)
   Genes: BMUR_RS13340 and BMUR_RS06015 and BMUR_RS08180 and BMUR_RS08700

96. 10-methyl-3-oxo-dodecanoyl-ACP:NADP+ oxidoreductase, EC 1.1.1.0
   NADPH + H+ + 10-methyl-3-oxo-dodecanoyl-ACP <-> NADP + 10-methyl-3-hydroxy-dodecanoyl-ACP  (cytosol)
   Genes: BMUR_RS03795 and BMUR_RS02605 and BMUR_RS13350

97. 10-methyl-3-hydroxy-dodecanoyl-ACP hydro-lyase, EC 4.2.1.0
   10-methyl-3-hydroxy-dodecanoyl-ACP -> H2O + 10-methyl-trans-dodec-2-enoyl-ACP  (cytosol)

98. 10-methyl-trans-dodec-2-enoyl-ACP:NAD+ oxidoreductase (A-specific), EC 1.3.1.0
   NADH + H+ + 10-methyl-trans-dodec-2-enoyl-ACP -> NAD + 10-methyl-dodecanoyl-ACP  (cytosol)

99. 10-methyl-dodecanoyl-ACP:malonyl-[acyl-carrier-protein] C-acyltransferase (decarboxylating), EC 2.3.1.0
   Malonyl-acyl-carrierprotein- + 10-methyl-dodecanoyl-ACP -> CO2 + ACP + 12-methyl-3-oxo-tetra-decanoyl-ACP  (cytosol)
   Genes: BMUR_RS13340 and BMUR_RS06015 and BMUR_RS08180 and BMUR_RS08700

100. 12-methyl-3-oxo-tetra-decanoyl-ACP:NADP+ oxidoreductase, EC 1.1.1.0
   NADPH + H+ + 12-methyl-3-oxo-tetra-decanoyl-ACP <-> NADP + 12-methyl-3-hydroxy-tetra-decanoyl-ACP  (cytosol)
   Genes: BMUR_RS03795 and BMUR_RS02605 and BMUR_RS13350

101. 12-methyl-3-hydroxy-tetra-decanoyl-ACP hydro-lyase, EC 4.2.1.0
   12-methyl-3-hydroxy-tetra-decanoyl-ACP -> H2O + 12-methyl-trans-tetra-dec-2-enoyl-ACP  (cytosol)

102. 12-methyl-trans-tetra-dec-2-enoyl-ACP:NAD+ oxidoreductase (A-specific), EC 1.3.1.0
   NADH + H+ + 12-methyl-trans-tetra-dec-2-enoyl-ACP -> NAD + 12-methyl-tetra-decanoyl-ACP  (cytosol)

103. 12-methyl-tetra-decanoyl-ACP:malonyl-[acyl-carrier-protein] C-acyltransferase (decarboxylating), EC 2.3.1.0
   Malonyl-acyl-carrierprotein- + 12-methyl-tetra-decanoyl-ACP -> CO2 + ACP + 14-methyl-3-oxo-hexa-decanoyl-ACP  (cytosol)
   Genes: BMUR_RS13340 and BMUR_RS06015 and BMUR_RS08180 and BMUR_RS08700

104. 14-methyl-3-oxo-hexa-decanoyl-ACP:NADP+ oxidoreductase, EC 1.1.1.0
   NADPH + H+ + 14-methyl-3-oxo-hexa-decanoyl-ACP <-> NADP + 14-methyl-3-hydroxy-hexa-decanoyl-ACP  (cytosol)
   Genes: BMUR_RS03795 and BMUR_RS02605 and BMUR_RS13350

105. 14-methyl-3-hydroxy-hexa-decanoyl-ACP hydro-lyase, EC 4.2.1.0
   14-methyl-3-hydroxy-hexa-decanoyl-ACP -> H2O + 14-methyl-trans-hexa-dec-2-enoyl-ACP  (cytosol)

106. 14-methyl-trans-hexa-dec-2-enoyl-ACP:NAD+ oxidoreductase (A-specific), EC 1.3.1.0
   NADH + H+ + 14-methyl-trans-hexa-dec-2-enoyl-ACP -> NAD + 14-methyl-hexa-decanoyl-ACP  (cytosol)

107. citrate hydroxymutase, EC 4.2.1.3
   Citrate <-> Isocitrate  (cytosol)
   Genes: BMUR_RS13525

108. DNA replication
   -> DNA replication  (cytosol)
   Genes: BMUR_RS10045 and BMUR_RS06635 and BMUR_RS05930 and BMUR_RS02930 and BMUR_RS11430 and BMUR_RS08315 and BMUR_RS10800 and BMUR_RS10725 and BMUR_RS13750 and BMUR_RS12105 and BMUR_RS04120 and BMUR_RS02300 and BMUR_RS07455 and BMUR_RS08560 and BMUR_RS00190 and BMUR_RS09490 and BMUR_RS04920 and BMUR_RS04735 and BMUR_RS07415 and BMUR_RS07440 and BMUR_RS14275 and BMUR_RS07990 and BMUR_RS08990 and BMUR_RS11895

109. aminopeptidase, EC 3.4.13.18
   H2O + gly-asp-L <-> Glycine + L-Aspartate  (cytosol)
   Genes: (BMUR_RS09655 and BMUR_RS10350) or BMUR_RS05685 or (BMUR_RS02425 and BMUR_RS02435) or BMUR_RS13545

110. Gly-Phe aminopeptidase, EC 3.4.11.2
   H2O + Gly-Phe <-> Glycine + L-Phenylalanine  (cytosol)
   Genes: (BMUR_RS09655 and BMUR_RS10350) or BMUR_RS05685 or (BMUR_RS02425 and BMUR_RS02435) or BMUR_RS13545

111. aminopeptidase, EC 3.4.13.18
   H2O + L-alanylglycine <-> Glycine + L-Alanine  (cytosol)
   Genes: (BMUR_RS09655 and BMUR_RS10350) or BMUR_RS05685 or (BMUR_RS02425 and BMUR_RS02435) or BMUR_RS13545

112. Gly-Try aminopeptidase, EC 3.4.11.2
   H2O + Gly-Tyr <-> Glycine + L-Tyrosine  (cytosol)
   Genes: (BMUR_RS09655 and BMUR_RS10350) or BMUR_RS05685 or (BMUR_RS02425 and BMUR_RS02435) or BMUR_RS13545

113. aminopeptidase, EC 3.4.13.18
   H2O + Gly-Gln <-> Glycine + L-Glutamine  (cytosol)
   Genes: (BMUR_RS09655 and BMUR_RS10350) or BMUR_RS05685 or (BMUR_RS02425 and BMUR_RS02435) or BMUR_RS13545

114. Gly-Cys aminopeptidase, EC 3.4.11.2
   H2O + Gly-Cys <-> Glycine + L-Cysteine  (cytosol)
   Genes: (BMUR_RS09655 and BMUR_RS10350) or BMUR_RS05685 or (BMUR_RS02425 and BMUR_RS02435) or BMUR_RS13545

115. methionyl aminopeptidase
   H2O + gly-glu-L <-> L-Glutamate + Glycine  (cytosol)
   Genes: (BMUR_RS09655 and BMUR_RS10350) or BMUR_RS05685 or (BMUR_RS02425 and BMUR_RS02435) or BMUR_RS13545

116. 10-Formyltetrahydrofolate:L-glutamate ligase (ADP-forming), EC 6.3.2.12, 6.3.2.17
   ATP + L-Glutamate + 10-Formyltetrahydrofolate -> ADP + Phosphate + H+ + 10-Formyl-THF-L-glutamate  (cytosol)
   Genes: BMUR_RS03395

117. methionyl aminopeptidase
   H2O + ala-L-glu-L <-> L-Glutamate + L-Alanine  (cytosol)
   Genes: (BMUR_RS09655 and BMUR_RS10350) or BMUR_RS05685 or (BMUR_RS02425 and BMUR_RS02435) or BMUR_RS13545

118. 4-Hydroxy-L-glutamate:2-oxoglutarate aminotransferase, EC 2.6.1.23
   2-Oxoglutarate + 4-Hydroxy-L-glutamate <-> L-Glutamate + 4-Hydroxy-2-oxoglutarate  (cytosol)
   Genes: BMUR_RS02135 and BMUR_RS13065 and BMUR_RS02635 and BMUR_RS01360

119. gamma-glutamyltranspeptidase family protein, EC 2.3.2.2
   L-Glutamate + H+ + L-3-Cyanoalanine -> H2O + CO2 + gamma-Glutamyl-3-aminopropiononitrile  (cytosol)
   Genes: BMUR_RS12440

120. methionyl aminopeptidase
   H2O + ala-L-Thr-L <-> L-Alanine + L-Threonine  (cytosol)
   Genes: (BMUR_RS09655 and BMUR_RS10350) or BMUR_RS05685 or (BMUR_RS02425 and BMUR_RS02435) or BMUR_RS13545

121. aminopeptidase, EC 3.4.13.18
   H2O + Ala-Gln <-> L-Alanine + L-Glutamine  (cytosol)
   Genes: (BMUR_RS09655 and BMUR_RS10350) or BMUR_RS05685 or (BMUR_RS02425 and BMUR_RS02435) or BMUR_RS13545

122. aminopeptidase, EC 3.4.13.18
   H2O + ala-L-asp-L <-> L-Alanine + L-Aspartate  (cytosol)
   Genes: (BMUR_RS09655 and BMUR_RS10350) or BMUR_RS05685 or (BMUR_RS02425 and BMUR_RS02435) or BMUR_RS13545

123. aminopeptidase, EC 3.4.13.18
   H2O + Ala-His <-> L-Alanine + L-Histidine  (cytosol)
   Genes: (BMUR_RS09655 and BMUR_RS10350) or BMUR_RS05685 or (BMUR_RS02425 and BMUR_RS02435) or BMUR_RS13545

124. methionyl aminopeptidase
   H2O + H+ + met-L-ala-L <-> L-Alanine + L-Methionine  (cytosol)
   Genes: (BMUR_RS09655 and BMUR_RS10350) or BMUR_RS05685 or (BMUR_RS02425 and BMUR_RS02435) or BMUR_RS13545

125. aminopeptidase, EC 3.4.13.18
   H2O + Gly-Met <-> Glycine + L-Methionine  (cytosol)
   Genes: (BMUR_RS09655 and BMUR_RS10350) or BMUR_RS05685 or (BMUR_RS02425 and BMUR_RS02435) or BMUR_RS13545

126. Gly-Leu aminopeptidase, EC 3.4.11.2
   H2O + Gly-Leu <-> Glycine + L-Leucine  (cytosol)
   Genes: (BMUR_RS09655 and BMUR_RS10350) or BMUR_RS05685 or (BMUR_RS02425 and BMUR_RS02435) or BMUR_RS13545

127. methionyl aminopeptidase
   H2O + gly-asn-L <-> Glycine + L-Asparagine  (cytosol)
   Genes: (BMUR_RS09655 and BMUR_RS10350) or BMUR_RS05685 or (BMUR_RS02425 and BMUR_RS02435) or BMUR_RS13545

128. 4-methyl-pentanoyl-ACP:malonyl-[acyl-carrier-protein] C-acyltransferase (decarboxylating), EC 2.3.1.0
   Malonyl-acyl-carrierprotein- + 4-methyl-pentanoyl-ACP -> CO2 + ACP + 6-methyl-3-oxo-heptanoyl-ACP  (cytosol)
   Genes: BMUR_RS13340 and BMUR_RS06015 and BMUR_RS08180 and BMUR_RS08700

129. 6-methyl-3-oxo-heptanoyl-ACP:NADP+ oxidoreductase, EC 1.1.1.0
   NADPH + H+ + 6-methyl-3-oxo-heptanoyl-ACP <-> NADP + 6-methyl-3-hydroxy-heptanoyl-ACP  (cytosol)
   Genes: BMUR_RS03795 and BMUR_RS02605 and BMUR_RS13350

130. NAD kinase (dTTP), EC 2.7.1.23
   NAD + TTP <-> NADP + H+ + dTDP  (cytosol)
   Genes: BMUR_RS13155

131. methionyl aminopeptidase
   H2O + gly-pro-L -> Glycine + L-Proline  (cytosol)
   Genes: (BMUR_RS09655 and BMUR_RS10350) or BMUR_RS05685 or (BMUR_RS02425 and BMUR_RS02435) or BMUR_RS13545

132. (S)-2-methylbutanoyl-CoA:oxygen 2,3-oxidoreductase, EC 1.3.99.2
   O2 + 2 2-Methylbutyryl-CoA -> 2 H2O + 2 Tiglyl-CoA  (cytosol)
   Genes: BMUR_RS07760

133. FACOAL150(anteiso), EC 6.2.1.3
   ATP + CoA + fa4 -> PPi + AMP + fa4coa  (cytosol)
   Genes: BMUR_RS00280 and BMUR_RS06080

134. 6-methyl-heptanoyl-ACP:malonyl-[acyl-carrier-protein] C-acyltransferase (decarboxylating), EC 2.3.1.0
   Malonyl-acyl-carrierprotein- + 6-methyl-heptanoyl-ACP -> CO2 + ACP + 8-methyl-3-oxo-nonanoyl-ACP  (cytosol)
   Genes: BMUR_RS13340 and BMUR_RS06015 and BMUR_RS08180 and BMUR_RS08700

135. 8-methyl-3-oxo-nonanoyl-ACP:NADP+ oxidoreductase, EC 1.1.1.0
   NADPH + H+ + 8-methyl-3-oxo-nonanoyl-ACP <-> NADP + 8-methyl-3-hydroxy-nonanoyl-ACP  (cytosol)
   Genes: BMUR_RS03795 and BMUR_RS02605 and BMUR_RS13350

136. pyruvate ferredoxin oxidoreductase, EC 1.2.7.1
   CO2 + Acetyl-CoA + H+ + Reducedferredoxin <-> CoA + Pyruvate + Oxidizedferredoxin  (cytosol)
   Genes: BMUR_RS08890 or BMUR_RS08885 or BMUR_RS08885 or BMUR_RS08890

137. 2-Acetolactate pyruvate-lyase (carboxylating), EC 2.2.1.6
   TPP + ALCTT <-> Pyruvate + 2-Hydroxyethyl-ThPP  (cytosol)
   Genes: BMUR_RS11120 and BMUR_RS11115

138. (S)-2-Aceto-2-hydroxybutanoate pyruvate-lyase (carboxylating), EC 2.2.1.6
   2-Oxobutyrate + 2-Hydroxyethyl-ThPP <-> TPP + 2-Aceto-2-hydroxybutanoate  (cytosol)
   Genes: BMUR_RS11120 and BMUR_RS11115

139. NCAIR synthetase and NCAIR mutase
   ATP + H2CO3 + AIR -> ADP + Phosphate + H+ + 5'-Phosphoribosyl-4-carboxy-5-aminoimidazole  (cytosol)
   Genes: BMUR_RS03600

140. Acetyl-CoA:carbon-dioxide ligase (ADP-forming), EC 6.4.1.2
   Acetyl-CoA + Carboxybiotin-carboxyl-carrier protein -> Malonyl-CoA + Holo-[carboxylase]  (cytosol)
   Genes: BMUR_RS08835

141. guanylate kinase (GMP:dATP)
   H+ + dATP + GMP <-> GDP + dADP  (cytosol)
   Genes: BMUR_RS12690

142. RNA transcription
   -> RNA transcription  (cytosol)
   Genes: BMUR_RS10720 and BMUR_RS05165 and BMUR_RS05610 and BMUR_RS04890 and BMUR_RS01950 and BMUR_RS12255 and BMUR_RS09840 and BMUR_RS09845 and BMUR_RS14050 and BMUR_RS09350 and BMUR_RS04710

143. aldehyde dehydrogenase (aminoacetaldehyde, NAD)
   H2O + NAD + Aminoacetaldehyde -> NADH + Glycine + 2 H+  (cytosol)
   Genes: BMUR_RS13455

144. aminopeptidase, EC 3.4.13.18
   H2O + Ala-Leu -> L-Alanine + L-Leucine  (cytosol)
   Genes: (BMUR_RS09655 and BMUR_RS10350) or BMUR_RS05685 or (BMUR_RS02425 and BMUR_RS02435) or BMUR_RS13545

145. FACOAL170(anteiso), EC 6.2.1.3
   ATP + CoA + fa12 -> PPi + AMP + fa12coa  (cytosol)
   Genes: BMUR_RS00280 and BMUR_RS06080

146. Protein biosynthesis
   -> Protein biosynthesis  (cytosol)
   Genes: BMUR_RS11900 and BMUR_RS09220 and BMUR_RS07435 and BMUR_RS07500 and BMUR_RS09215 and BMUR_RS09195 and BMUR_RS04910 and BMUR_RS04250 and BMUR_RS01080 and BMUR_RS01440 and BMUR_RS01445 and BMUR_RS09285 and BMUR_RS08690 and BMUR_RS09260 and BMUR_RS02165 and BMUR_RS09250 and BMUR_RS04905 and BMUR_RS09345 and BMUR_RS09315 and BMUR_RS09305 and BMUR_RS11880 and BMUR_RS05520 and BMUR_RS09300 and BMUR_RS05615 and BMUR_RS09355 and BMUR_RS03200 and BMUR_RS13675 and BMUR_RS06370 and BMUR_RS09225 and BMUR_RS09340 and BMUR_RS09485 and BMUR_RS09720 and BMUR_RS09830 and BMUR_RS09280 and BMUR_RS14125 and BMUR_RS09265 and BMUR_RS08250 and BMUR_RS09310 and BMUR_RS04240 and BMUR_RS02420 and BMUR_RS09800 and BMUR_RS09290 and BMUR_RS10320 and BMUR_RS01995 and BMUR_RS06890 and BMUR_RS04145 and BMUR_RS09295 and BMUR_RS09200 and BMUR_RS09595 and BMUR_RS04700 and BMUR_RS03660 and BMUR_RS09120 and BMUR_RS06135 and BMUR_RS09270 and BMUR_RS09835 and BMUR_RS14130 and BMUR_RS09255 and BMUR_RS09825 and BMUR_RS12695 and BMUR_RS09335 and BMUR_RS03980 and BMUR_RS09230 and BMUR_RS05650 and BMUR_RS09240 and BMUR_RS09245 and BMUR_RS09395 and BMUR_RS02460 and BMUR_RS09235 and BMUR_RS00195 and BMUR_RS06325 and BMUR_RS09330 and BMUR_RS12860 and BMUR_RS05765 and BMUR_RS11890 and BMUR_RS01045 and BMUR_RS09275 and BMUR_RS14115

147. 12-methyl-tridecanoyl-ACP:malonyl-[acyl-carrier-protein] C-acyltransferase (decarboxylating), EC 2.3.1.0
   Malonyl-acyl-carrierprotein- + 12-methyl-tridecanoyl-ACP -> CO2 + ACP + 14-methyl-3-oxo-pentadecanoyl-ACP  (cytosol)
   Genes: BMUR_RS13340 and BMUR_RS06015 and BMUR_RS08180 and BMUR_RS08700

148. 14-methyl-3-oxo-pentadecanoyl-ACP:NADP+ oxidoreductase, EC 1.1.1.0
   NADPH + H+ + 14-methyl-3-oxo-pentadecanoyl-ACP <-> NADP + 14-methyl-3-hydroxy-pentadecanoyl-ACP  (cytosol)
   Genes: BMUR_RS03795 and BMUR_RS02605 and BMUR_RS13350

149. ATP:D-fructose 6-phosphotransferase, EC 2.7.1.1, 2.7.1.4
   ATP + D-Fructose <-> ADP + H+ + D-fructose-6-phosphate  (cytosol)
   Genes: BMUR_RS00100

150. D-mannose-6-phosphate aldose-ketose-isomerase, EC 5.3.1.8
   D-mannose-6-phosphate <-> D-fructose-6-phosphate  (cytosol)
   Genes: BMUR_RS12975

151. D-glucose-6-phosphate aldose-ketose-isomerase, EC 5.3.1.9
   D-glucose-6-phosphate <-> D-fructose-6-phosphate  (cytosol)
   Genes: BMUR_RS11240

152. 2-Acetolactate methylmutase, EC 5.4.99.3
   ALCTT <-> 2-Oxo-3-hydroxyisovalerate  (cytosol)
   Genes: BMUR_RS11125

153. 3-Oxooctodecanoyl-ACP:malonyl-[acyl-carrier-protein] C-acyltransferase (decarboxylating), EC 2.3.1.0
   hexadecanoyl-acp + Malonyl-acyl-carrierprotein- -> CO2 + ACP + 3-Oxooctodecanoyl-ACP  (cytosol)
   Genes: BMUR_RS13340 and BMUR_RS06015 and BMUR_RS08180 and BMUR_RS08700

154. 3-Hydroxyoctodecanoyl-ACP:NADP+ oxidoreductase, EC 1.1.1.0
   NADPH + H+ + 3-Oxooctodecanoyl-ACP <-> NADP + 3-Hydroxyoctodecanoyl-ACP  (cytosol)
   Genes: BMUR_RS03795 and BMUR_RS02605 and BMUR_RS13350

155. rxn04132
   H2O + 5-Hydroxyisourate -> CO2 + H+ + (R)-Allantoin  (cytosol)

156. FACOAL140(ISO), EC 6.2.1.3
   ATP + CoA + fa1 -> PPi + AMP + fa1coa  (cytosol)
   Genes: BMUR_RS00280 and BMUR_RS06080

157. beta-glucosidase (methyl-alpha-D-glucoside), EC 3.2.1.21
   H2O + alpha-Methyl-D-glucoside <-> D-Glucose + Methanol  (cytosol)
   Genes: BMUR_RS01290 and BMUR_RS03440

158. beta-glucosidase, EC 3.2.1.21
   H2O + beta-Methylglucoside <-> D-Glucose + Methanol  (cytosol)
   Genes: BMUR_RS01290 and BMUR_RS03440

159. glycerol-3-phosphate: acyl-coa acyltransferase (16:0), EC 2.3.1.15
   H+ + Glycerol-3-phosphate + Palmitoyl-CoA -> CoA + 1-hexadecanoyl-sn-glycerol 3-phosphate  (cytosol)
   Genes: BMUR_RS07130 and BMUR_RS08695

160. palmitoyl-1-acylglycerol-3-phosphate O-acyltransferase, EC 2.3.1.51
   Palmitoyl-CoA + 1-hexadecanoyl-sn-glycerol 3-phosphate -> CoA + 1,2-dihexadecanoyl-sn-glycerol 3-phosphate  (cytosol)
   Genes: BMUR_RS13160

161. FACOAL170(ISO), EC 6.2.1.3
   ATP + CoA + fa11 -> PPi + AMP + fa11coa  (cytosol)
   Genes: BMUR_RS00280 and BMUR_RS06080

162. FACOAL150(ISO), EC 6.2.1.3
   ATP + CoA + fa3 -> PPi + AMP + fa3coa  (cytosol)
   Genes: BMUR_RS00280 and BMUR_RS06080

163. 6-phospho-beta-D-glucosyl-(1->4)-D-glucose 6-phosphoglucohydrolase, EC 3.2.1.86
   H2O + cellobiose 6-phoshate -> D-Glucose + D-glucose-6-phosphate  (cytosol)
   Genes: BMUR_RS03870

164. 1,4-alpha-glucan-branching enzyme
   Phosphate + Glycogen <-> Glucose-1-phosphate + glycogen(n-1)  (cytosol)
   Genes: BMUR_RS04780

165. rxn04133
   H2O + 5-Hydroxyisourate -> CO2 + H+ + Allantoin  (cytosol)

166. 8-methyl-nonanoyl-ACP:malonyl-[acyl-carrier-protein] C-acyltransferase (decarboxylating), EC 2.3.1.0
   Malonyl-acyl-carrierprotein- + 8-methyl-nonanoyl-ACP -> CO2 + ACP + 10-methyl-3-oxo-undecanoyl-ACP  (cytosol)
   Genes: BMUR_RS13340 and BMUR_RS06015 and BMUR_RS08180 and BMUR_RS08700

167. 10-methyl-3-oxo-undecanoyl-ACP:NADP+ oxidoreductase, EC 1.1.1.0
   NADPH + H+ + 10-methyl-3-oxo-undecanoyl-ACP <-> NADP + 10-methyl-3-hydroxy-undecanoyl-ACP  (cytosol)
   Genes: BMUR_RS03795 and BMUR_RS02605 and BMUR_RS13350

168. protein-dithiol:NADP+ oxidoreductase, EC 1.8.1.8
   NADP + Protein dithiol <-> NADPH + H+ + Protein disulfide  (cytosol)
   Genes: BMUR_RS04070 and BMUR_RS11915

169. 2-Methylpropanoyl-CoA:oxygen 2,3-oxidoreductase, EC 1.3.99.2
   O2 + 2 Isobutyryl-CoA -> 2 H2O + 2 Methacrylyl-CoA  (cytosol)
   Genes: BMUR_RS07760

170. 10-methyl-undecanoyl-ACP:malonyl-[acyl-carrier-protein] C-acyltransferase (decarboxylating), EC 2.3.1.0
   Malonyl-acyl-carrierprotein- + 10-methyl-undecanoyl-ACP -> CO2 + ACP + 12-methyl-3-oxo-tridecanoyl-ACP  (cytosol)
   Genes: BMUR_RS13340 and BMUR_RS06015 and BMUR_RS08180 and BMUR_RS08700

171. 12-methyl-3-oxo-tridecanoyl-ACP:NADP+ oxidoreductase, EC 1.1.1.0
   NADPH + H+ + 12-methyl-3-oxo-tridecanoyl-ACP <-> NADP + 12-methyl-3-hydroxy-tridecanoyl-ACP  (cytosol)
   Genes: BMUR_RS03795 and BMUR_RS02605 and BMUR_RS13350

172. Adenosine 3',5'-bisphosphate 3'-phosphohydrolase, EC 3.1.3.7
   H2O + Adenosine 3-5-bisphosphate -> Phosphate + AMP  (cytosol)

173. 2-octaprenylphenol hydroxylase
   O2 + 2 2-Octaprenylphenol -> 2 2-Octaprenyl-6-hydroxyphenol  (cytosol)

174. 4-amino-5-hydroxymethyl-2-methylpyrimidine synthetase
   H2O + AIR -> 0.5 O2 + Phosphate + H+ + Glycolaldehyde + Toxopyrimidine  (cytosol)

175. Ethanolamine:oxygen oxidoreductase (deaminating), EC 1.4.3.8
   NH3 + H2O2 + Glycolaldehyde -> H2O + O2 + Aminoethanol  (cytosol)

176. S-Adenosyl-L-methionine hydrolase, EC 3.3.1.2
   H+ + 5-Methylthioadenosine + L-Homoserine -> H2O + S-Adenosyl-L-methionine  (cytosol)

177. menaquinone biosynthesis protein-related, EC 2.5.1.64, 4.1.1.71, 4.1.3.-
   2-Oxoglutarate + H+ + Isochorismate -> CO2 + Pyruvate + SHCHC  (cytosol)

178. 2-octaprenyl-6-methoxyphenol hydroxylase
   O2 + 2-Octaprenyl-6-methoxyphenol -> H2O + 2-Octaprenyl-6-methoxy-1,4-benzoquinone  (cytosol)

179. 4-hydroxy-benzyl-alcohol dehydrogenase
   NAD + 4-Hydroxy-benzylalcohol -> NADH + H+ + p-Hydroxybenzaldehyde  (cytosol)

180. rxn12008, EC 2.5.1.-
   Isopentenyldiphosphate + all-trans-Heptaprenyl diphosphate -> PPi + H+ + Farnesylfarnesylgeraniol  (cytosol)

181. peptide-methionine:thioredoxin-disulfide S-oxidoreductase, EC 1.8.4.12
   H2O + trdox + Peptide-L-methionine <-> trdrd + Peptide-L-methionine (R)-S-oxide  (cytosol)
   Genes: BMUR_RS13665 and BMUR_RS11940

182. hydrogen peroxide reductase (thioredoxin), EC 1.11.1.-
   H2O2 + trdrd -> 2 H2O + trdox  (cytosol)
   Genes: BMUR_RS13325 and BMUR_RS13890